One subsystem of Thermotoga maritima MSB8 (ModelSEED/ProjectNotebooks), a genome-scale metabolic model of Thermotoga maritima MSB8: 3 reactions and 2 genes.
The model file names no subsystems; reactions are grouped by the subsystem or pathway that their identifiers have in BiGG, VMH, KEGG or MetaCyc, so a group may be only a fragment of its pathway.

1. ammonium-hydroxide:NADP+ oxidoreductase, EC 1.6.6.-, 1.7.1.15, 1.7.1.4
   5 H+ + Nitrite + 3 NADH => 2 H2O + 3 NAD + NH3  (cytosol)
   Genes: peg_390 and peg_389

2. ammonium-hydroxide:NAD(P)+ oxidoreductase, EC 1.7.1.4
   5 H+ + Nitrite + 3 NADPH => 2 H2O + 3 NADP + NH3  (cytosol)
   Genes: peg_390 and peg_389

3. carbamate hydro-lyase, EC 3.5.1.110, 4.2.1.104
   2 H+ + Carbamate <=> CO2 + NH3  (cytosol)
   Genes: none (spontaneous)

Subsystem: Nitrogen metabolism